Path2Models BMID000000141926: Polyketide sugar unit biosynthesis
Organism: Mycobacterium sp. (strain KMS)
4 reactions and 8 genes.
The model assigns no subsystems; reactions are grouped by the KEGG pathway of their KEGG reaction, so a group may be only a fragment of its pathway. Arrows are two-way because the pipeline did not curate directions.

- H(+) + dTDP-4-dehydro-6-deoxy-L-mannose(2-) + NADPH <=> NADP(+) + dTDP-6-deoxy-beta-L-mannose in the intracellular. dTDP-6-deoxy-L-talose:NADP+ 4-oxidoreductase (EC 1.1.1.133, 1.1.1.134), encoded by Mkms_1336 or MetaCyc_GH4X_1344_MONOMER. KEGG R02776, R02777.
- dTDP-4-dehydro-6-deoxy-L-mannose(2-) <=> dTDP-4-dehydro-6-deoxy-alpha-D-glucose in the intracellular. dTDP-4-dehydro-6-deoxy-D-glucose 3,5-epimerase (EC 5.1.3.13), encoded by Mkms_1081 or MetaCyc_GH4X_1089_MONOMER. KEGG R06514.
- H2O + dTDP-4-dehydro-6-deoxy-alpha-D-glucose <=> dTDP-alpha-D-glucose in the intracellular. dTDPglucose 4,6-hydro-lyase (EC 4.2.1.46), encoded by Mkms_1082 or MetaCyc_GH4X_1090_MONOMER. KEGG R06513.
- H(+) + diphosphate(3-) + dTDP-alpha-D-glucose <=> H(+) + dTTP(3-) + alpha-D-glucose 1-phosphate(2-) in the intracellular. dTTP:alpha-D-glucose-1-phosphate thymidylyltransferase (EC 2.7.7.24, 2.7.7.33), encoded by Mkms_0446 or MetaCyc_GH4X_450_MONOMER. KEGG R02328.